One subsystem of Escherichia coli str. K-12 substr. MG1655 (macsbio/efmviz), a genome-scale metabolic model of Escherichia coli: 50 reactions and 25 genes.

- 1,4-alpha-D-glucan [extracellular space] → 1,4-alpha-D-glucan [periplasm]. 1,4-alpha-D-glucan transport via diffusion (extracellular to periplasm) irreversible (EC 2.4.1.161), encoded by lamB [b4036].
- Adenosylcobalamin [extracellular space] → Adenosylcobalamin [periplasm]. Adenosylcobalimin transport via ton system (extermal), encoded by btuB [b3966] and exbB [b3006] and exbD [b3005] and tonB [b1252].
- Aerobactin minus Fe3 [periplasm] → Aerobactin minus Fe3 [extracellular space]. Aerobactin secretion (to extracellular), no gene assigned.
- Aerobactin [extracellular space] → Aerobactin [periplasm]. Aerobactin transport via ton system (extracellular), no gene assigned.
- Cobinamide [extracellular space] → Cobinamide [periplasm]. Cobinamide transport via ton system (extermal), encoded by btuB [b3966] and tonB [b1252] and exbB [b3006] and exbD [b3005].
- Cob(I)alamin [extracellular space] → Cob(I)alamin [periplasm]. Cob(1)alamin transport via ton system (extermal), encoded by tonB [b1252] and exbB [b3006] and exbD [b3005] and btuB [b3966].
- Coprogen [extracellular space] → Coprogen [periplasm]. Coprogen transport via ton system (extracellular), encoded by fhuE [b1102] and exbB [b3006] and tonB [b1252] and exbD [b3005].
- Cu+ [cytosol] → Cu+ [extracellular space]. Copper transport out via proton antiport, encoded by cusC [b0572] and cusB [b0574] and cusF [b0573] and cusA [b0575].
- Dodecanoate (n-C12:0) [extracellular space] → Dodecanoate (n-C12:0) [periplasm]. Fatty acid (dodecanoate) transport via facilitated irreversible diffusion (extracellular to periplasm), encoded by fadL [b2344].
- Fe(III)dicitrate [extracellular space] → Fe(III)dicitrate [periplasm]. Ferric-dicitrate transport via ton system (extracellular), encoded by tonB [b1252] and exbB [b3006] and exbD [b3005] and fecA [b4291].
- Ferric 2,3-dihydroxybenzoylserine [extracellular space] → Ferric 2,3-dihydroxybenzoylserine [periplasm]. Ferric 2,3-dihydroxybenzoylserine transport via ton system (extracellular), encoded by (tonB [b1252] and exbB [b3006] and exbD [b3005] and fiu [b0805]) or (tonB [b1252] and exbB [b3006] and exbD [b3005] and cirA [b2155]).
- Fe(III)hydroxamate [extracellular space] → Fe(III)hydroxamate [periplasm]. Fe(III)hydroxamine transport via ton system (extracellular), encoded by exbD [b3005] and exbB [b3006] and tonB [b1252] and fhuA [b0150].
- Ferrichrome [extracellular space] → Ferrichrome [periplasm]. Ferrichrome transport via ton system (extracellular), encoded by tonB [b1252] and exbB [b3006] and exbD [b3005] and fhuA [b0150].
- Fe-enterobactin [extracellular space] → Fe-enterobactin [periplasm]. Fe-enterobactin transport via ton system (extracellular), encoded by fepA [b0584] and exbB [b3006] and exbD [b3005] and tonB [b1252].
- Generic ferrioxamine-Fe-III [extracellular space] → Generic ferrioxamine-Fe-III [periplasm]. Ferroxamine transport via ton system (extracellular), encoded by tonB [b1252] and exbB [b3006] and exbD [b3005] and fhuA [b0150].
- →. H2O transport via diffusion (extracellular to periplasm), encoded by ompN [b1377] or ompC [b2215] or ompF [b0929] or ompG [b1319] or ompA [b0957] or spontaneous or ompL [b3875] or phoE [b0241].
- Hexadecanoate (n-C16:0) [extracellular space] → Hexadecanoate (n-C16:0) [periplasm]. Hexadecanoate transport via facilitated irreversible diffusion (extracellular to periplasm), encoded by fadL [b2344].
- Hexadecenoate (n-C16:1) [extracellular space] → Hexadecenoate (n-C16:1) [periplasm]. Hexadecenoate transport via facilitated irreversible diffusion (extracellular to periplasm), encoded by fadL [b2344].
- KDO(2)-lipid IV(A) [periplasm] → KDO(2)-lipid IV(A) [extracellular space]. KDO(2)-lipid IV A transport via vector (periplasm to extracellular), no gene assigned.
- Maltohexaose [extracellular space] → Maltohexaose [periplasm]. Maltohexaose transport via diffusion (extracellular to periplasm) irreversible, encoded by lamB [b4036].
- Maltopentaose [extracellular space] → Maltopentaose [periplasm]. MaltopentaoseMaltotriose transport via diffusion (extracellular to periplasm) irreversible, encoded by lamB [b4036].
- Maltotriose [extracellular space] → Maltotriose [periplasm]. Maltotriose transport via diffusion (extracellular to periplasm) irreversible, encoded by lamB [b4036].
- Maltotetraose [extracellular space] → Maltotetraose [periplasm]. MaltotetraoseMaltotriose transport via diffusion (extracellular to periplasm) irreversible, encoded by lamB [b4036].
- Maltose [extracellular space] → Maltose [periplasm]. MaltoseMaltotriose transport via diffusion (extracellular to periplasm) irreversible, encoded by lamB [b4036].
- Myo-Inositol hexakisphosphate [extracellular space] → Myo-Inositol hexakisphosphate [periplasm]. Myo-inositol phosphate transport via diffusion (extracellular to periplasm), no gene assigned.
- Octadecanoate (n-C18:0) [extracellular space] → Octadecanoate (n-C18:0) [periplasm]. Octadecanoate transport via facilitated irreversible diffusion (extracellular to periplasm), encoded by fadL [b2344].
- Octadecenoate (n-C18:1) [extracellular space] → Octadecenoate (n-C18:1) [periplasm]. Octadecenoate (n-C18:1) transport via facilitated irreversible diffusion (extracellular to periplasm), encoded by fadL [b2344].
- Protoheme [periplasm] → Protoheme [extracellular space]. Protoheme transport irreversible out via diffusion (periplasm to extracellular), no gene assigned.
- Tetradecanoate (n-C14:0) [extracellular space] → Tetradecanoate (n-C14:0) [periplasm]. Tetradecanoate transport via facilitated irreversible diffusion (extracellular to periplasm), encoded by fadL [b2344].
- Tetradecenoate (n-C14:1) [extracellular space] → Tetradecenoate (n-C14:1) [periplasm]. Tetradecenoate transport via facilitated irreversible diffusion (extracellular to periplasm), encoded by fadL [b2344].
- →. H2O transport via diffusion (extracellular to periplasm), encoded by ompN [b1377] or ompC [b2215] or ompF [b0929] or ompG [b1319] or ompA [b0957] or spontaneous or ompL [b3875] or phoE [b0241].
- N-Acetylneuraminate [extracellular space] → N-Acetylneuraminate [periplasm]. N-acetylneuraminate transport via diffusion (extracellular to periplasm), encoded by ompC [b2215] or nanC [b4311] or ompF [b0929].
- N-Acetylneuraminate [periplasm] → N-Acetylneuraminate [extracellular space]. N-acetylneuraminate transport via diffusion (extracellular to periplasm), encoded by ompC [b2215] or nanC [b4311] or ompF [b0929].
- Adenosine [extracellular space] → Adenosine [periplasm]. Adenosine transport via diffusion (extracellular to periplasm), encoded by tsx [b0411].
- Adenosine [periplasm] → Adenosine [extracellular space]. Adenosine transport via diffusion (extracellular to periplasm), encoded by tsx [b0411].
- Deoxyadenosine [extracellular space] → Deoxyadenosine [periplasm]. Deoxyadenosine transport via diffusion (extracellular to periplasm), encoded by tsx [b0411].
- Deoxyadenosine [periplasm] → Deoxyadenosine [extracellular space]. Deoxyadenosine transport via diffusion (extracellular to periplasm), encoded by tsx [b0411].
- Deoxycytidine [extracellular space] → Deoxycytidine [periplasm]. Deoxycytidine transport via diffusion (extracellular to periplasm), encoded by tsx [b0411].
- Deoxycytidine [periplasm] → Deoxycytidine [extracellular space]. Deoxycytidine transport via diffusion (extracellular to periplasm), encoded by tsx [b0411].
- Deoxyuridine [extracellular space] → Deoxyuridine [periplasm]. Deoxyuridine transport via diffusion (extracellular to periplasm), encoded by tsx [b0411].
- Deoxyuridine [periplasm] → Deoxyuridine [extracellular space]. Deoxyuridine transport via diffusion (extracellular to periplasm), encoded by tsx [b0411].
- D-Glucose [extracellular space] → D-Glucose [periplasm]. GLCtex copy1, encoded by ompC [b2215] or ompN [b1377] or phoE [b0241] or ompF [b0929].
- D-Glucose [periplasm] → D-Glucose [extracellular space]. GLCtex copy1, encoded by ompC [b2215] or ompN [b1377] or phoE [b0241] or ompF [b0929].
- D-Glucose [extracellular space] → D-Glucose [periplasm]. Glucose transport via diffusion (extracellular to periplasm), encoded by lamB [b4036].
- Guanine [extracellular space] → Guanine [periplasm]. Guanine transport via diffusion (extracellular to periplasm), encoded by tsx [b0411].
- Guanine [periplasm] → Guanine [extracellular space]. Guanine transport via diffusion (extracellular to periplasm), encoded by tsx [b0411].
- Inosine [extracellular space] → Inosine [periplasm]. Inosine transport via diffusion (extracellular to periplasm), encoded by tsx [b0411].
- Inosine [periplasm] → Inosine [extracellular space]. Inosine transport via diffusion (extracellular to periplasm), encoded by tsx [b0411].
- Uridine [extracellular space] → Uridine [periplasm]. Uridine transport via diffusion (extracellular to periplasm), encoded by tsx [b0411].
- Uridine [periplasm] → Uridine [extracellular space]. Uridine transport via diffusion (extracellular to periplasm), encoded by tsx [b0411].

Genes: lamB, ompC, nanC, ompF, tsx, btuB, exbB, exbD, tonB, fhuE, cusC, cusB, cusF, cusA, fadL, fecA, fiu, cirA, fhuA, fepA, ompN, phoE, ompG, ompA, ompL

Subsystem: Transport, Outer Membrane